One subsystem of filtered-Reactions.tbl (DriesClose/Validation-PaRMMoSaHN), a genome-scale metabolic model of an organism or community that the file does not name: 4 reactions and 1 gene.

1. beta-D-glucuronoside glucuronosohydrolase, EC 3.2.1.31
   H2O + Luteolin 7-O-[beta-D-glucuronosyl-(1->2)-beta-D-glucuronide]-4'-O-beta-D- glucuronide → Glucuronate + Luteolin 7-O-beta-D-diglucuronide  (cytosol)
   Genes: OCPOBL_18500
   KEGG R08127; MetaNetX MNXR111706

2. SN38 glucuronide glucuronosohydrolase, EC 3.2.1.31
   H2O + SN-38G → Glucuronate + SN-38  (cytosol)
   Genes: OCPOBL_18500
   KEGG R08260; MetaNetX MNXR111815

3. beta-D-glucuronoside glucuronosohydrolase, EC 3.2.1.31
   H2O + Luteolin 7-O-[beta-D-glucuronosyl-(1->2)-beta-D-glucuronide]-4'-O-beta-D- glucuronide → Luteolin 7-O-beta-D-diglucuronide + beta-D-Glucuronic acid  (cytosol)
   Genes: OCPOBL_18500

4. SN38 glucuronide glucuronosohydrolase, EC 3.2.1.31
   H2O + SN-38G → SN-38 + beta-D-Glucuronic acid  (cytosol)
   Genes: OCPOBL_18500

Subsystem: luteolin triglucuronide degradation